# Sulfur relay system - Bacteroides fragilis BOB25
KEGG pathway bfb04122
Organism: Bacteroides fragilis BOB25 (Prokaryotes > Bacteria > Bacteroidota > Bacteroides)
Projected from a reference pathway through KEGG orthologs, so not all of it need apply to this organism.
Class: Genetic Information Processing > Folding, sorting and degradation

[Genes]
- mnmA (VU15_00415): tRNA 2-thiouridylase [K00566; EC 2.8.1.13]
- VU15_05850: thiouridylase [K00566; EC 2.8.1.13]
- VU15_18000: tRNA 2-thiouridylase [K00566; EC 2.8.1.13]
- VU15_11035: molybdopterin biosynthesis protein [K21029; EC 2.7.7.80]
- VU15_11005: thiamine biosynthesis protein ThiS [K03154]
